Pentose phosphate pathway - Bacillus sp. Man122
KEGG pathway bacm00030
Organism: Bacillus sp. Man122 (Prokaryotes > Bacteria > Bacilli > Bacillus)
Derived from the reference map by orthology, which does not show that the pathway is active here.
Only part of this genome's gene assignments is listed here.
Class: Metabolism > Carbohydrate metabolism

[Pentose phosphate pathway, oxidative phase, glucose-6P => ribulose-5P (module M00006, complete in this genome)]
1. beta-D-Glucose 6-phosphate => D-Glucono-1,5-lactone 6-phosphate. beta-D-Glucose 6-phosphate + NADP+ <=> D-Glucono-1,5-lactone 6-phosphate + NADPH + H+ (R02736, EC 1.1.1.363, 1.1.1.49). Catalysed by glucose-6-phosphate 1-dehydrogenase: zwf (MAK48_12110). Alternatively: beta-D-Glucose 6-phosphate + NAD+ <=> D-Glucono-1,5-lactone 6-phosphate + NADH + H+ (R10907, EC 1.1.1.363). Catalysed by glucose-6-phosphate 1-dehydrogenase: zwf.
2. D-Glucono-1,5-lactone 6-phosphate => 6-Phospho-D-gluconate. D-Glucono-1,5-lactone 6-phosphate + H2O <=> 6-Phospho-D-gluconate (R02035, EC 3.1.1.31). Catalysed by 6-phosphogluconolactonase: pgl (MAK48_07095).
3. 6-Phospho-D-gluconate => D-Ribulose 5-phosphate. 6-Phospho-D-gluconate + NADP+ <=> D-Ribulose 5-phosphate + CO2 + NADPH + H+ (R01528, EC 1.1.1.44). Catalysed by 6-phosphogluconate dehydrogenase: gndA (MAK48_12115), gnd (MAK48_13075), gnd (MAK48_20680). Alternatively: 6-Phospho-D-gluconate + NAD+ <=> D-Ribulose 5-phosphate + CO2 + NADH + H+ (R10221, EC 1.1.1.343). Catalysed by 6-phosphogluconate dehydrogenase: gndA, gnd.

[Formaldehyde assimilation, ribulose monophosphate pathway (module M00345, complete in this genome)]
1. D-Ribulose 5-phosphate + Formaldehyde <=> D-arabino-Hex-3-ulose 6-phosphate (R05338, EC 4.1.2.43). Catalysed by 3-hexulose-6-phosphate synthase: hxlA (MAK48_02000).
2. D-arabino-Hex-3-ulose 6-phosphate <=> D-Fructose 6-phosphate (R05339, EC 5.3.1.27). Catalysed by 6-phospho-3-hexuloisomerase: hxlB (MAK48_01995).
3. D-Fructose 6-phosphate => D-Fructose 1,6-bisphosphate. ATP + D-Fructose 6-phosphate <=> ADP + D-Fructose 1,6-bisphosphate (R00756, EC 2.7.1.11). Catalysed by 6-phosphofructokinase 1: pfkA (MAK48_14945).
4. D-Fructose 1,6-bisphosphate <=> D-Glyceraldehyde 3-phosphate. Reaction R01068.

[Further reactions]
2-Dehydro-3-deoxy-6-phospho-D-gluconate <=> D-Glyceraldehyde 3-phosphate + Pyruvate (R05605, EC 4.1.2.14). Catalysed by 2-dehydro-3-deoxyphosphogluconate aldolase / (4S)-4-hydroxy-2-oxoglutarate aldolase: eda (MAK48_11200).
D-Fructose 1,6-bisphosphate => D-Fructose 6-phosphate. D-Fructose 1,6-bisphosphate + H2O <=> D-Fructose 6-phosphate + Orthophosphate (R00762, EC 3.1.3.11). Catalysed by fructose-1,6-bisphosphatase II: glpX (MAK48_19160).
D-Ribose <=> D-Ribose 5-phosphate. ATP + D-Ribose <=> ADP + D-Ribose 5-phosphate (R01051, EC 2.7.1.15). Catalysed by ribokinase: rbsK (MAK48_18540).
alpha-D-Ribose 1-phosphate <=> D-Ribose 5-phosphate (R01057, EC 5.4.2.2, 5.4.2.7). Catalysed by phosphoglucomutase: pgcA (MAK48_05110); phosphopentomutase: deoB (MAK48_11920).
2-Deoxy-D-ribose 1-phosphate <=> 2-Deoxy-D-ribose 5-phosphate (R02749, EC 5.4.2.7). Catalysed by phosphopentomutase: deoB.
Deoxyribose <=> 2-Deoxy-D-ribose 5-phosphate. 2-Deoxy-D-ribose 5-phosphate + ADP <=> Deoxyribose + ATP (R02750, EC 2.7.1.15). Catalysed by ribokinase: rbsK.

[Modules complete in this genome]
Formaldehyde assimilation, ribulose monophosphate pathway (M00345)
Pentose phosphate pathway, oxidative phase, glucose-6P => ribulose-5P (M00006)
